BPE_RA11 (Devlin-Moyer/macaw): tetrahydrofolate biosynthesis
Organism: an organism or community that the file does not name
3 reactions and 3 genes.

1. dihydropteroate synthase;(2-amino-4-hydroxy-7,8-dihydropteridin-6-yl)methyl-diphosphate:4-aminobenzoate 2-amino-4-hydroxydihydropteridine-6-methenyltransferase (H2PTEROATESYNTH-RXN), EC 2.5.1.15
   (7,8-dihydropterin-6-yl)methyl diphosphate + 4-aminobenzoate => 7,8-dihydropteroate + diphosphate  (system)
   Genes: BP1076

2. dihydrofolate synthetase;folylpolyglutamate synthase (DIHYDROFOLATESYNTH-RXN), EC 6.3.2.12
   7,8-dihydropteroate + ATP + L-glutamate => ADP + 7,8-dihydrofolate monoglutamate + H+ + phosphate  (system)
   Genes: BP1412

3. dihydrofolate reductase (DIHYDROFOLATEREDUCT-RXN), EC 1.5.1.3
   DIHYDROFOLATE-GLU-N + NADPH + H+ => NADP+ + H4PteGlun  (system)
   Genes: BP3155

Genes: BP1076, BP3155, BP1412